Cardiolipin Biosynthesis CL(i-13:0/a-17:0/i-12:0/i-13:0) (SMP0056025, PW056943)

Organism: Homo sapiens
Category: Disease

Description
Cardiolipin (CL) is an important component of the inner mitochondrial membrane where it constitutes about 20% of the total lipid composition. It is essential for the optimal function of numerous enzymes that are involved in mitochondrial energy metabolism. (Wikipedia) Cardiolipin biosynthesis occurs mainly in the mitochondria, but there also exists an alternative synthesis route for CDP-diacylglycerol that takes place in the endoplasmic reticulum. This second route may supplement this pathway. All membrane-localized enzymes are coloured dark green in the image. First, dihydroxyacetone phosphate (or glycerone phosphate) from glycolysis is used by the cytosolic enzyme glycerol-3-phosphate dehydrogenase [NAD(+)] to synthesize sn-glycerol 3-phosphate. Second, the mitochondrial outer membrane enzyme glycerol-3-phosphate acyltransferase esterifies an acyl-group to the sn-1 position of sn-glycerol 3-phosphate to form 1-acyl-sn-glycerol 3-phosphate (lysophosphatidic acid or LPA). Third, the enzyme 1-acyl-sn-glycerol-3-phosphate acyltransferase converts LPA into phosphatidic acid (PA or 1,2-diacyl-sn-glycerol 3-phosphate) by esterifying an acyl-group to the sn-2 position of the glycerol backbone. PA is then transferred to the inner mitochondrial membrane to continue cardiolipin synthesis. Fourth, magnesium-dependent phosphatidate cytidylyltransferase catalyzes the conversion of PA into CDP-diacylglycerol. Fifth, CDP-diacylglycerol--glycerol-3-phosphate 3-phosphatidyltransferase synthesizes phosphatidylglycerophosphate (PGP). Sixth, phosphatidylglycerophosphatase and protein-tyrosine phosphatase dephosphorylates PGP to form phosphatidylglycerol (PG). Last, cardiolipin synthase catalyzes the synthesis of cardiolipin by transferring a phosphatidyl group from a second CDP-diacylglycerol to PG. It requires a divalent metal cation cofactor. Newly synthesized cardiolipins undergo remodeling, a process carried out by the enzyme tafazzin. A mutated tafazzin gene disrupts this post-synthetic remodeling and causes Barth syndrome (BTHS), an X-linked human disease (PMID: 16973164). BTHS patients seem to lack acyl specificity and consequently, many potential cardiolipin species can exist (PMID: 16226238).

Proteins
Phosphatidate cytidylyltransferase 2 (CDS2, O95674); Cardiolipin synthase (CRLS1, Q9UJA2); CDP-diacylglycerol--glycerol-3-phosphate 3-phosphatidyltransferase, mitochondrial (PGS1, Q32NB8); Glycerol-3-phosphate acyltransferase 1, mitochondrial (GPAM, Q9HCL2); Glycerol-3-phosphate dehydrogenase [NAD(+)], cytoplasmic (GPD1, P21695); Phosphatidylglycerophosphatase and protein-tyrosine phosphatase 1 (PTPMT1, Q8WUK0); 1-acyl-sn-glycerol-3-phosphate acyltransferase epsilon (AGPAT5, Q9NUQ2)

Metabolites
Anteisoheptadecanoyl-CoA; CDP-DG(i-12:0/i-13:0); CDP-DG(i-13:0/a-17:0); CL(i-13:0/a-17:0/i-12:0/i-13:0); Coenzyme A; Cytidine monophosphate; Cytidine triphosphate; Dihydroxyacetone phosphate; Glycerol 3-phosphate; Hydrogen Ion; Isotridecanoyl-CoA; LPA(i-13:0/0:0); NAD; NADH; PA(i-13:0/a-17:0); PG(i-13:0/a-17:0); PGP(i-13:0/a-17:0); Phosphate; Pyrophosphate; Water

Steps
1. NADH + Dihydroxyacetone phosphate + Hydrogen Ion => NAD + Glycerol 3-phosphate; catalysed by Glycerol-3-phosphate dehydrogenase [NAD(+)], cytoplasmic (GPD1)
2. Isotridecanoyl-CoA + Glycerol 3-phosphate => Coenzyme A + LPA(i-13:0/0:0); catalysed by Glycerol-3-phosphate acyltransferase 1, mitochondrial (GPAM)
3. Anteisoheptadecanoyl-CoA + LPA(i-13:0/0:0) => Coenzyme A + PA(i-13:0/a-17:0); catalysed by 1-acyl-sn-glycerol-3-phosphate acyltransferase epsilon (AGPAT5)
4. Cytidine triphosphate + PA(i-13:0/a-17:0) => CDP-DG(i-13:0/a-17:0) + Pyrophosphate; catalysed by Phosphatidate cytidylyltransferase 2 (CDS2); EC 2.7.7.41
5. CDP-DG(i-13:0/a-17:0) + Glycerol 3-phosphate => Cytidine monophosphate + PGP(i-13:0/a-17:0); catalysed by CDP-diacylglycerol--glycerol-3-phosphate 3-phosphatidyltransferase, mitochondrial (PGS1); EC 2.7.8.5
6. Water + PGP(i-13:0/a-17:0) => PG(i-13:0/a-17:0) + Phosphate; catalysed by Phosphatidylglycerophosphatase and protein-tyrosine phosphatase 1 (PTPMT1)
7. PG(i-13:0/a-17:0) + CDP-DG(i-12:0/i-13:0) => Cytidine monophosphate + CL(i-13:0/a-17:0/i-12:0/i-13:0); catalysed by Cardiolipin synthase (CRLS1)

Linked pathways
Glycolysis via Dihydroxyacetone phosphate

References
PMID 16678169, PMID 21173190, PMID 22409430, PMID 18238778, PMID 16460752, PMID 24549054, PMID 7772607, PMID 14702039, PMID 17974005